One subsystem of Carnobacterium_maltaromaticum_S47_bc42_testmultiplegenomes (TheMEMOLab/SalmonMicrobialGenomeAtlas_SMGA), a genome-scale metabolic model of Carnobacterium maltaromaticum: 6 reactions and 2 genes.
The model file names no subsystems; reactions are grouped by the subsystem or pathway that their identifiers have in BiGG, VMH, KEGG or MetaCyc, so a group may be only a fragment of its pathway.

- Acetyl-CoA + Butanoyl-CoA <-> Coenzyme A + 3-Oxohexanoyl-CoA in the cytosol. butanoyl CoA acetyl CoA C butanoyltransferase (EC 2.3.1.16, 2.3.1.9), encoded by (Carnobacterium_maltaromaticum_S47_bc42__testmultiplegenomes.RAST.CDS.3700 or Carnobacterium_maltaromaticum_S47_bc42__testmultiplegenomes.RAST.CDS.3699) or (Carnobacterium_maltaromaticum_S47_bc42__testmultiplegenomes.RAST.CDS.3700 or Carnobacterium_maltaromaticum_S47_bc42__testmultiplegenomes.RAST.CDS.3699).
- Acetyl-CoA + Octanoyl-CoA (n-C8:0CoA) <-> Coenzyme A + 3-Oxodecanoyl-CoA in the cytosol. Octanoyl CoA acetyl CoA C acyltransferase (EC 2.3.1.16), encoded by (Carnobacterium_maltaromaticum_S47_bc42__testmultiplegenomes.RAST.CDS.3700 or Carnobacterium_maltaromaticum_S47_bc42__testmultiplegenomes.RAST.CDS.3699) or (Carnobacterium_maltaromaticum_S47_bc42__testmultiplegenomes.RAST.CDS.3700 or Carnobacterium_maltaromaticum_S47_bc42__testmultiplegenomes.RAST.CDS.3699).
- Acetyl-CoA + Tetradecanoyl-CoA (n-C14:0CoA) <-> Coenzyme A + 3-Oxohexadecanoyl-CoA in the cytosol. myristoyl CoA acetylCoA C myristoyltransferase (EC 2.3.1.155, 2.3.1.16), encoded by Carnobacterium_maltaromaticum_S47_bc42__testmultiplegenomes.RAST.CDS.3700 or Carnobacterium_maltaromaticum_S47_bc42__testmultiplegenomes.RAST.CDS.3699.
- Acetyl-CoA + Decanoyl-CoA (n-C10:0CoA) <-> Coenzyme A + 3-Oxododecanoyl-CoA in the cytosol. Decanoyl CoA acetyl CoA C acyltransferase (EC 2.3.1.16), encoded by (Carnobacterium_maltaromaticum_S47_bc42__testmultiplegenomes.RAST.CDS.3700 or Carnobacterium_maltaromaticum_S47_bc42__testmultiplegenomes.RAST.CDS.3699) or (Carnobacterium_maltaromaticum_S47_bc42__testmultiplegenomes.RAST.CDS.3700 or Carnobacterium_maltaromaticum_S47_bc42__testmultiplegenomes.RAST.CDS.3699).
- Acetyl-CoA + Hexanoyl-CoA (n-C6:0CoA) <-> Coenzyme A + 3-Oxooctanoyl-CoA in the cytosol. Hexanoyl CoA acetyl CoA C acyltransferase (EC 2.3.1.16), encoded by Carnobacterium_maltaromaticum_S47_bc42__testmultiplegenomes.RAST.CDS.3699 or Carnobacterium_maltaromaticum_S47_bc42__testmultiplegenomes.RAST.CDS.3700.
- Acetyl-CoA + Dodecanoyl-CoA (n-C12:0CoA) <-> Coenzyme A + 3-Oxotetradecanoyl-CoA in the cytosol. Lauroyl CoA acetyl CoA C acyltransferase (EC 2.3.1.16), encoded by (Carnobacterium_maltaromaticum_S47_bc42__testmultiplegenomes.RAST.CDS.3699 or Carnobacterium_maltaromaticum_S47_bc42__testmultiplegenomes.RAST.CDS.3700) or (Carnobacterium_maltaromaticum_S47_bc42__testmultiplegenomes.RAST.CDS.3699 or Carnobacterium_maltaromaticum_S47_bc42__testmultiplegenomes.RAST.CDS.3700).

Genes: Carnobacterium_maltaromaticum_S47_bc42__testmultiplegenomes.RAST.CDS.3700, Carnobacterium_maltaromaticum_S47_bc42__testmultiplegenomes.RAST.CDS.3699

Subsystem: Fatty acid elongation